Pathway: Glyoxylate and dicarboxylate metabolism - Streptomyces sp. CNQ-509
KEGG pathway strc00630
Organism: Streptomyces sp. CNQ-509 (Prokaryotes > Bacteria > Actinomycetota > Streptomyces)
The steps and any description are KEGG's general ones. This genome's genes are matched to them by orthology.
Class: Metabolism > Carbohydrate metabolism

Propanoyl-CoA metabolism, propanoyl-CoA => succinyl-CoA (module M00741, complete in this genome):
(1) Propanoyl-CoA => (S)-Methylmalonyl-CoA. ATP + Propanoyl-CoA + HCO3- <=> ADP + Orthophosphate + (S)-Methylmalonyl-CoA (R01859, EC 6.4.1.3). Catalysed by acetyl-CoA/propionyl-CoA/long-chain acyl-CoA carboxylase, biotin carboxylase, biotin carboxyl carrier protein: AA958_22205; propionyl-CoA/long-chain acyl-CoA carboxylase carboxyl transferase subunit: AA958_22225; acyl-CoA carboxylase epsilon subunit: AA958_22220.
(2) (S)-Methylmalonyl-CoA => (R)-Methylmalonyl-CoA. (R)-Methylmalonyl-CoA <=> (S)-Methylmalonyl-CoA (R02765, EC 5.1.99.1). Catalysed by methylmalonyl-CoA/ethylmalonyl-CoA epimerase: AA958_24990.
(3) (R)-Methylmalonyl-CoA <=> Succinyl-CoA (R00833, EC 5.4.99.2). Catalysed by methylmalonyl-CoA mutase: AA958_33750, AA958_33755; methylmalonyl-CoA mutase, N-terminal domain: AA958_21970.

Glyoxylate cycle (module M00012, partly present):
(1) Acetyl-CoA + Oxaloacetate <=> Citrate. Citrate + CoA <=> Acetyl-CoA + H2O + Oxaloacetate (R00351, EC 2.3.3.1). Catalysed by citrate synthase: AA958_02410, AA958_02415, AA958_10215, AA958_13120.
(2) Citrate <=> cis-Aconitate. Citrate <=> cis-Aconitate + H2O (R01325, EC 4.2.1.3). Catalysed by aconitate hydratase A / 2-methylisocitrate dehydratase: acnA (AA958_27755).
(3) cis-Aconitate <=> Isocitrate. Isocitrate <=> cis-Aconitate + H2O (R01900, EC 4.2.1.3). Catalysed by aconitate hydratase A / 2-methylisocitrate dehydratase: acnA.
(4) Isocitrate => Glyoxylate. Reaction R00479. No gene is listed for this step.
(5) Acetyl-CoA + Glyoxylate <=> (S)-Malate. (S)-Malate + CoA <=> Acetyl-CoA + H2O + Glyoxylate (R00472, EC 2.3.3.9). Catalysed by malate synthase: AA958_28440.
(6) (S)-Malate <=> Oxaloacetate. (S)-Malate + NAD+ <=> Oxaloacetate + NADH + H+ (R00342, EC 1.1.1.37). Catalysed by malate dehydrogenase: AA958_21755.

Further reactions:
Acetyl-CoA => Acetoacetyl-CoA. 2 Acetyl-CoA <=> CoA + Acetoacetyl-CoA (R00238, EC 2.3.1.9). Catalysed by acetyl-CoA C-acetyltransferase: AA958_11595, AA958_12550, AA958_24995, AA958_32060.
(2S)-Ethylmalonyl-CoA <=> (2R)-Ethylmalonyl-CoA (R09979, EC 5.1.99.1). Catalysed by methylmalonyl-CoA/ethylmalonyl-CoA epimerase: AA958_24990.
(2R)-Ethylmalonyl-CoA <=> (2S)-Methylsuccinyl-CoA (R09292, EC 5.4.99.63). Catalysed by ethylmalonyl-CoA mutase: AA958_28640.
2-Phosphoglycolate => Glycolate. 2-Phosphoglycolate + H2O <=> Glycolate + Orthophosphate (R01334, EC 3.1.3.18). Catalysed by phosphoglycolate phosphatase: AA958_13245, AA958_19395.
Glycolate + Oxygen <=> Glyoxylate + Hydrogen peroxide (R00475, EC 1.1.3.15). Catalysed by glycolate dehydrogenase FAD-linked subunit: AA958_10830.
Glycine => L-Serine. 5,10-Methylenetetrahydrofolate + Glycine + H2O <=> Tetrahydrofolate + L-Serine (R00945, EC 2.1.2.1). Catalysed by glycine hydroxymethyltransferase: glyA (AA958_21850), AA958_25375.
Glycine => Ammonia. Glycine + Tetrahydrofolate + NAD+ <=> 5,10-Methylenetetrahydrofolate + Ammonia + CO2 + NADH + H+ (R01221, EC 1.4.1.27). Catalysed by glycine cleavage system P protein (glycine dehydrogenase): AA958_01525; dihydrolipoyl dehydrogenase: AA958_06950; glycine cleavage system T protein (aminomethyltransferase): AA958_25385; glycine cleavage system H protein: AA958_25380.
Glyoxylate => 2-Hydroxy-3-oxopropanoate. 2 Glyoxylate <=> 2-Hydroxy-3-oxopropanoate + CO2 (R00013, EC 4.1.1.47). Catalysed by tartronate-semialdehyde synthase: AA958_28355.
Formate <=> CO2. Formate + NAD+ <=> H+ + CO2 + NADH (R00519, EC 1.17.1.9). Catalysed by formate dehydrogenase major subunit: AA958_17415.
2-Oxoglutarate + Glyoxylate => 2-Hydroxy-3-oxoadipate. 2-Hydroxy-3-oxoadipate + CO2 <=> 2-Oxoglutarate + Glyoxylate (R00474, EC 2.2.1.5). Catalysed by multifunctional 2-oxoglutarate metabolism enzyme: kgd (AA958_23935).
Glycolate => Glyoxylate. Glycolate + Acceptor <=> Glyoxylate + Reduced acceptor (R00476, EC 1.1.99.14). Catalysed by glycolate dehydrogenase FAD-linked subunit: AA958_10830.
L-Glutamate => L-Glutamine. ATP + L-Glutamate + Ammonia <=> ADP + Orthophosphate + L-Glutamine (R00253, EC 6.3.1.2). Catalysed by glutamine synthetase: AA958_03850, AA958_07050, AA958_07130, AA958_07155, AA958_27190, AA958_30365.
Hydroxypyruvate <=> 2-Hydroxy-3-oxopropanoate (R01394, EC 5.3.1.22). Catalysed by hydroxypyruvate isomerase: AA958_28365.
D-Glycerate <=> 2-Hydroxy-3-oxopropanoate. D-Glycerate + NAD+ <=> 2-Hydroxy-3-oxopropanoate + NADH + H+ (R01745, EC 1.1.1.60). Catalysed by 2-hydroxy-3-oxopropionate reductase: AA958_28360.
D-Glycerate <=> 2-Hydroxy-3-oxopropanoate. D-Glycerate + NADP+ <=> 2-Hydroxy-3-oxopropanoate + NADPH + H+ (R01747, EC 1.1.1.60). Catalysed by 2-hydroxy-3-oxopropionate reductase: AA958_28360.
D-Glycerate => 2-Phospho-D-glycerate. D-Glycerate + ATP <=> 2-Phospho-D-glycerate + ADP (R08572, EC 2.7.1.165). Catalysed by glycerate 2-kinase: AA958_28600.
Acetate => Acetyl-CoA. ATP + Acetate + CoA <=> AMP + Diphosphate + Acetyl-CoA (R00235, EC 6.2.1.1). Catalysed by acetyl-CoA synthetase: AA958_14395, AA958_28320.
4-Hydroxy-2-oxoglutarate <=> Pyruvate + Glyoxylate (R00470, EC 4.1.3.42). Catalysed by 2-dehydro-3-deoxyphosphogluconate aldolase / (4S)-4-hydroxy-2-oxoglutarate aldolase: AA958_07690, AA958_28475.
N-Formylderivatives => Formate. 10-Formyltetrahydrofolate + H2O <=> Formate + Tetrahydrofolate (R00944, EC 3.5.1.10). Catalysed by formyltetrahydrofolate deformylase: purU (AA958_12970).
meso-Tartaric acid <=> 2-Hydroxy-3-oxosuccinate. meso-Tartaric acid + NAD+ <=> 2-Hydroxy-3-oxosuccinate + NADH + H+ (R02545, EC 1.1.1.93). Catalysed by tartrate dehydrogenase/decarboxylase / D-malate dehydrogenase: AA958_03600.
(R,R)-Tartaric acid <=> 2-Hydroxy-3-oxosuccinate. (R,R)-Tartaric acid + NAD+ <=> 2-Hydroxy-3-oxosuccinate + NADH + H+ (R06180, EC 1.1.1.93). Catalysed by tartrate dehydrogenase/decarboxylase / D-malate dehydrogenase: AA958_03600.

Compounds on the reference map, across all species:
Oxygen; CO2; Ammonia; Pyruvate; Acetyl-CoA; L-Glutamate; 2-Oxoglutarate; Hydrogen peroxide; Acetate; Oxaloacetate; Glycine; Succinate; Glyoxylate; L-Aspartate; Formate; L-Glutamine; L-Serine; Succinyl-CoA; Propanoyl-CoA; Glycerone phosphate; Butanoyl-CoA; (S)-Malate; Citrate; Glycolate; Hydroxypyruvate; 3-Phospho-D-glycerate; Oxalate; D-Glycerate; Glycolaldehyde; Isocitrate; Oxalyl-CoA; Acetoacetyl-CoA; cis-Aconitate; meso-Tartaric acid; 2-Phospho-D-glycerate; (S)-Methylmalonyl-CoA; Formyl-CoA; Crotonoyl-CoA; Pentanoyl-CoA; (R,R)-Tartaric acid; Dihydroxyfumarate; 2-Phosphoglycolate; 4-Hydroxy-2-oxoglutarate; 2-Hydroxy-3-oxopropanoate; D-Ribulose 1,5-bisphosphate; (R)-Methylmalonyl-CoA; Ethylene glycol; Mesaconate; 3-Ethylmalate; 3-Oxalomalate; 3-Propylmalate; Formyl phosphate; 2-Hydroxy-3-oxoadipate; 2-Hydroxy-3-oxosuccinate; trans-2,3-Epoxysuccinate; (R)-3-Hydroxybutanoyl-CoA; L-threo-3-Methylaspartate; L-Malyl-CoA; Iminoaspartate; L-erythro-3-Methylmalyl-CoA; 2-Methylfumaryl-CoA; N-Formylderivatives; (2S)-Ethylmalonyl-CoA; (2S)-Methylsuccinyl-CoA; D-erythro-3-Hydroxyaspartate; (2R)-Ethylmalonyl-CoA; D-Ribulose 1-phosphate

Modules complete in this genome:
Propanoyl-CoA metabolism, propanoyl-CoA => succinyl-CoA (M00741)
Glycine cleavage system (M00621)

Related pathways:
Glycolysis / Gluconeogenesis; Citrate cycle (TCA cycle); Pentose phosphate pathway; Ascorbate and aldarate metabolism; Fatty acid degradation; Purine metabolism; Alanine, aspartate and glutamate metabolism; Glycine, serine and threonine metabolism; Cysteine and methionine metabolism; Pyruvate metabolism; Carbon fixation by Calvin cycle; Vitamin B6 metabolism; Nitrogen metabolism
